One subsystem of SRR9275346.asm1 (Gibbons-Lab/2021_microbiome_course_data), a genome-scale metabolic model of an organism or community that the file does not name: 3 reactions and 2 genes.
The model file names no subsystems; reactions are grouped by the subsystem or pathway that their identifiers have in BiGG, VMH, KEGG or MetaCyc, so a group may be only a fragment of its pathway.

- ATP + Beta-D-fructose → ADP + D-Fructose 6-phosphate + H+ in the cytosol. ABFPT2, no gene assigned.
- D-Fructose 1-phosphate ⇌ Dihydroxyacetone phosphate + D-Glyceraldehyde in the cytosol. D Fructose 1 phosphate D glyceraldehyde 3 phosphate lyase (EC 4.1.2.13), encoded by k141_848_84. Rhea 30851, 30852; KEGG R02568; MetaNetX MNXR99460.
- NAD+ + D-Sorbitol → D-Fructose + H+ + NADH in the cytosol. D sorbitol dehydrogenase  D fructose producing (EC 1.1.1.14, 1.1.1.15), encoded by k141_392_62. Rhea 33031, 33032; KEGG R00875; MetaNetX MNXR104283.

Subsystem: Fructose and mannose metabolism